One carbon pool by folate in Streptococcus pyogenes MGAS1882
Subsystem of 1010840.4 (emmamglass/PATHGENN), a genome-scale metabolic model of Streptococcus pyogenes MGAS1882. It holds 14 reactions and 11 genes.
The model file names no subsystems; reactions are grouped by the subsystem or pathway that their identifiers have in BiGG, VMH, KEGG or MetaCyc, so a group may be only a fragment of its pathway.
Gene identifiers with a prefix, such as stg:MGAS15252_1616, appear to be sequence matches in KEGG and can belong to other species.

reaction | equation | compartment | EC | gene rule | PMID
rxn02283_c: 5-Formyltetrahydrofolate:L-glutamate N-formiminotransferase | 5-Formyltetrahydrofolate + L-Glutamate => N-Formyl-L-glutamate + H+ + Tetrahydrofolate | cytosol | 2.1.2.5 | stg:MGAS15252_1616 or acf:AciM339_1462 | -
rxn30128_c: 10-Formyltetrahydrofolate:L-methionyl-tRNA N-formyltransferase | 10-Formyltetrahydrofolate + L-Methionyl-tRNA <=> Tetrahydrofolate + N-Formylmethionyl-tRNA + H+ | cytosol | 2.1.2.9 | stg:MGAS15252_1234 or eat:EAT1b_2867 or esi:Exig_1926 | -
rxn12649_c: 5,6,7,8-Tetrahydrofolate:Nadp+ Oxidoreductase | Folate + 2 NADPH + 2 H+ <=> 2 NADP + Tetrahydrofolate | cytosol | 1.5.1.3 | spg:SpyM3_0602 | -
rxn30104_c: 5,6,7,8-tetrahydrofolate:NADP+ oxidoreductase | NADP + Tetrahydrofolate <=> NADPH + H+ + Dihydrofolate | cytosol | 1.5.1.3 | spg:SpyM3_0602 | -
rxn01601_c: Dihydrofolate:NAD+ oxidoreductase | Dihydrofolate + NAD <=> NADH + H+ + Folate | cytosol | 1.5.1.3 | spg:SpyM3_0602 | -
rxn14120_c: 5,6,7,8-Tetrahydrofolate:NAD+ oxidoreductase | 2 NAD + Tetrahydrofolate <=> 2 NADH + 2 H+ + Folate | cytosol | 1.5.1.3 | spg:SpyM3_0602 | -
rxn01602_c: Dihydrofolate:NADP+ oxidoreductase | NADP + Dihydrofolate <=> NADPH + H+ + Folate | cytosol | 1.5.1.3 | spg:SpyM3_0602 | -
rxn32434_c: 5,6,7,8-Tetrahydrofolate:NAD+ oxidoreductase | NADH + H+ + Dihydrofolate <=> NAD + Tetrahydrofolate | cytosol | 1.5.1.3 | spg:SpyM3_0602 | -
rxn35343_c: N2-Formyl-N1-(5-phospho-D-ribosyl)glycinamide formyltransferase | N-Formyl-GAR + 2 H+ + Tetrahydrofolate <=> 5-10-Methenyltetrahydrofolate + GAR + H2O | cytosol | 2.1.2.2 | stg:MGAS15252_0047 | -
rxn35246_c: Methenyltetrahydrofolate Cyclohydrolase | H+ + 10-Formyltetrahydrofolate <=> H2O + 5-10-Methenyltetrahydrofolate | cytosol | 3.5.4.9 | spy:SPy_1502 | -
rxn32777_c: Methylenetetrahydrofolate Dehydrogenase (Nadp+) | NADPH + 5-10-Methenyltetrahydrofolate <=> NADP + 5-10-Methylenetetrahydrofolate | cytosol | 1.5.1.5 | spy:SPy_1502 | -
rxn01654_c: 5-Formiminotetrahydrofolate ammonia-lyase (cyclizing) | 2 H+ + 5-Formiminotetrahydrofolate <=> NH3 + 5-10-Methenyltetrahydrofolate | cytosol | 4.3.1.4 | acf:AciM339_1462 | -
rxn31923_c: Formate--Tetrahydrofolate Ligase | ATP + Formate + Tetrahydrofolate <=> ADP + Phosphate + 10-Formyltetrahydrofolate | cytosol | 6.3.4.3 | stg:MGAS15252_0924 or stg:MGAS15252_1618 | -
rxn32228_c: 5-Formyltetrahydrofolate Cyclo-Ligase | ATP + 5-Formyltetrahydrofolate => ADP + Phosphate + 5-10-Methenyltetrahydrofolate | cytosol | 6.3.3.2 | rum:CK1_06990 | -